One subsystem of model_Lplantarum_diamond_sampler (BioSystemsUM/merlinv4_paper), a genome-scale metabolic model of Lactiplantibacillus plantarum WCFS1: 12 reactions and 2 genes.

reaction | equation | compartment | EC | gene rule | PMID
Sinapoyl aldehyde + NADP+ + H2O <=> Sinapate + NADPH + H+ | H2O + Sinapoyl aldehyde + NADP+ <-> Sinapate + H+ + NADPH | inside | 1.2.1.68 | lp_0047 | -
Sinapoyl aldehyde + NAD+ + H2O <=> Sinapate + NADH + H+ | H2O + Sinapoyl aldehyde + NAD+ <-> Sinapate + H+ + NADH | inside | 1.2.1.68 | lp_0047 | -
4-Hydroxycinnamyl aldehyde + CoA + NADP+ <=> p-Coumaroyl-CoA + NADPH + H+ | NADP+ + 4-Hydroxycinnamyl aldehyde + CoA <-> H+ + NADPH + p-Coumaroyl-CoA | inside | 1.2.1.44 | lp_3098 | -
Cinnamaldehyde + CoA + NADP+ <=> Cinnamoyl-CoA + NADPH + H+ | NADP+ + Cinnamaldehyde + CoA <-> H+ + NADPH + Cinnamoyl-CoA | inside | 1.2.1.44 | lp_3098 | -
2,4-Dihydroxycinnamoyl-CoA <=> Umbelliferone + CoA | 2,4-Dihydroxycinnamoyl-CoA <-> Umbelliferone + CoA | inside | - | - | -
Coniferyl aldehyde + H2O + NAD+ <=> Ferulate + NADH + H+ | H2O + NAD+ + Coniferyl aldehyde <-> H+ + Ferulate + NADH | inside | 1.2.1.68 | lp_0047 | -
Coniferyl aldehyde + H2O + NADP+ <=> Ferulate + NADPH + H+ | H2O + NADP+ + Coniferyl aldehyde <-> H+ + Ferulate + NADPH | inside | 1.2.1.68 | lp_0047 | -
Coniferyl aldehyde + CoA + NADP+ <=> Feruloyl-CoA + NADPH + H+ | NADP+ + Coniferyl aldehyde + CoA <-> H+ + NADPH + Feruloyl-CoA | inside | 1.2.1.44 | lp_3098 | -
Caffeic aldehyde + CoA + NADP+ <=> Caffeoyl-CoA + NADPH + H+ | Caffeic aldehyde + NADP+ + CoA <-> H+ + Caffeoyl-CoA + NADPH | inside | 1.2.1.44 | lp_3098 | -
5-Hydroxyferuloyl-CoA + NADPH + H+ <=> 5-Hydroxyconiferaldehyde + CoA + NADP+ | H+ + NADPH + 5-Hydroxyferuloyl-CoA <-> NADP+ + 5-Hydroxyconiferaldehyde + CoA | inside | 1.2.1.44 | lp_3098 | -
Sinapoyl aldehyde + CoA + NADP+ <=> Sinapoyl-CoA + NADPH + H+ | Sinapoyl aldehyde + NADP+ + CoA <-> H+ + NADPH + Sinapoyl-CoA | inside | 1.2.1.44 | lp_3098 | -
6-Hydroxyferuloyl-CoA <=> Scopoletin + CoA | 6-Hydroxyferuloyl-CoA <-> Scopoletin + CoA | inside | - | - | -

Genes: lp_0047, lp_3098

Subsystem: Phenylpropanoid biosynthesis